KBase model GCF_000725405.1: Oxidative Phosphorylation
Organism: Dermacoccus nishinomiyaensis
9 reactions and 15 genes.
The model file names no subsystems; reactions are grouped by the subsystem or pathway that their identifiers have in BiGG, VMH, KEGG or MetaCyc, so a group may be only a fragment of its pathway.

reaction | equation | compartment | EC | gene rule | PMID
hydrogenase (ubiquinone-8: 2 protons) | 2 H+ [cytosol] + H2 [cytosol] + Ubiquinone-8 [cytosol] -> 2 H+ [extracellular space] + Ubiquinol-8 [cytosol] | several | 1.18.99.1 | HX89_RS01935 | -
succinate dehyrdogenase | FADH2 + Ubiquinone-8 -> FAD + H+ + Ubiquinol-8 | cytosol | - | HX89_RS10285 and HX89_RS10290 | -
quinone reductase | NADH + H+ + 2-Demethylmenaquinone 8 -> NAD + 2-Demethylmenaquinol 8 | cytosol | 1.6.5.2, 1.6.5.3 | HX89_RS01525 and HX89_RS04405 | -
lactate oxidation | L-Lactate + Ubiquinone-8 -> Pyruvate + Ubiquinol-8 | cytosol | 1.1.2.3 | HX89_RS04080 | -
formate dehydrogenase (quinone-8: 2 protons) | Formate [cytosol] + 3 H+ [cytosol] + Ubiquinone-8 [cytosol] -> CO2 [cytosol] + 2 H+ [extracellular space] + Ubiquinol-8 [cytosol] | several | 1.2.2.1 | HX89_RS02530 and HX89_RS02525 and HX89_RS02535 | -
NADH dehydrogenase (menaquinone-8 & 0 protons) | NADH + H+ + Menaquinone 8 -> NAD + Menaquinol 8 | cytosol | 1.6.5.3 | HX89_RS01525 and HX89_RS04405 | -
Nitrate reductase (Menaquinol-8) | 2 H+ [cytosol] + Nitrate [cytosol] + Menaquinol 8 [cytosol] <-> H2O [cytosol] + 2 H+ [extracellular space] + Nitrite [cytosol] + Menaquinone 8 [cytosol] | several | - | HX89_RS03110 and HX89_RS03120 | -
L-Lactate dehydrogenase (menaquinone) | L-Lactate + Menaquinone 8 -> Pyruvate + Menaquinol 8 | cytosol | 1.1.2.3 | HX89_RS04080 | -
cytochrome oxidase bd (menaquinol-8: 2 protons) | 0.5 O2 [cytosol] + 2 H+ [cytosol] + Menaquinol 8 [cytosol] -> H2O [cytosol] + 2 H+ [extracellular space] + Menaquinone 8 [cytosol] | several | - | HX89_RS05865 or HX89_RS01935 or HX89_RS05870 or HX89_RS01930 or HX89_RS10295 | -